Pathway: Sulfur metabolism - Yersinia pestis PBM19
KEGG pathway ypw00920
Organism: Yersinia pestis PBM19 (Prokaryotes > Bacteria > Enterobacteria > Yersinia)
Derived from the reference map by orthology, which does not show that the pathway is active here.
Class: Metabolism > Energy metabolism

Sulfur is an essential element for life and the metabolism of organic sulfur compounds plays an important role in the global sulfur cycle. Sulfur occurs in various oxidation states ranging from +6 in sulfate to -2 in sulfide (H2S). Sulfate reduction can occur in both an energy consuming assimilatory pathway and an energy producing dissimilatory pathway. The assimilatory pathway, which is found in a wide range of organisms, produces reduced sulfur compounds for the biosynthesis of S-containing amino acids and does not lead to direct excretion of sulfide. In the dissimilatory pathway, which is restricted to obligatory anaerobic bacterial and archaeal lineages, sulfate (or sulfur) is the terminal electron acceptor of the respiratory chain producing large quantities of inorganic sulfide. Both pathways start from the activation of sulfate by reaction with ATP to form adenylyl sulfate (APS). In the assimilatory pathway APS is converted to 3'-phosphoadenylyl sulfate (PAPS) and then reduced to sulfite, and sulfite is further reduced to sulfide by the assimilatory sulfite reductase. In the dissimilatory pathway APS is directly reduced to sulfite, and sulfite is further reduced to sulfide by the dissimilatory sulfite reductase. The capacity for oxidation of sulfur is quite widespread among bacteria and archaea, comprising phototrophs and chemolithoautotrophs. The SOX (sulfur-oxidation) system is a well-known sulfur oxidation pathway and is found in both photosynthetic and non-photosynthetic sulfur-oxidizing bacteria. Green sulfur bacteria and purple sulfur bacteria carry out anoxygenic photosynthesis with reduced sulfur compounds such as sulfide and elemental sulfur, as well as thiosulfate (in some species with the SOX system), as the electron donor for photoautotrophic growth. In some chemolithoautotrophic sulfur oxidizers (such as Thiobacillus denitrificans), it has been suggested that dissimilatory sulfur reduction enzymes operate in the reverse direction, forming a sulfur oxidation pathway from sulfite to APS and then to sulfate.

Assimilatory sulfate reduction, sulfate => H2S (module M00176, complete in this genome):
1) Sulfate <=> Adenylyl sulfate. ATP + Sulfate <=> Diphosphate + Adenylyl sulfate (R00529, EC 2.7.7.4). Catalysed by sulfate adenylyltransferase subunit 1: cysN (CH59_2684); sulfate adenylyltransferase subunit 2: cysD (CH59_2683).
2) Adenylyl sulfate => 3'-Phosphoadenylyl sulfate. ATP + Adenylyl sulfate <=> ADP + 3'-Phosphoadenylyl sulfate (R00509, EC 2.7.1.25). Catalysed by adenylylsulfate kinase: cysC (CH59_2685).
3) 3'-Phosphoadenylyl sulfate => Sulfite. Thioredoxin + 3'-Phosphoadenylyl sulfate <=> Thioredoxin disulfide + Sulfite + Adenosine 3',5'-bisphosphate (R02021, EC 1.8.4.8). Catalysed by phosphoadenosine phosphosulfate reductase: CH59_2677.
4) Sulfite <=> Hydrogen sulfide. Hydrogen sulfide + 3 NADP+ + 3 H2O <=> Sulfite + 3 NADPH + 3 H+ (R00858, EC 1.8.1.2). Catalysed by sulfite reductase (NADPH) flavoprotein alpha-component: CH59_2675; sulfite reductase (NADPH) hemoprotein beta-component: cysI (CH59_2676).

Cysteine biosynthesis, serine => cysteine (module M00021, complete in this genome):
1) L-Serine => O-Acetyl-L-serine. L-Serine + Acetyl-CoA <=> O-Acetyl-L-serine + CoA (R00586, EC 2.3.1.30). Catalysed by serine O-acetyltransferase: cysE (CH59_2163).
2) O-Acetyl-L-serine + Hydrogen sulfide => L-Cysteine. O-Acetyl-L-serine + Hydrogen sulfide <=> L-Cysteine + Acetate (R00897, EC 2.5.1.47). Catalysed by cysteine synthase: cysK (CH59_3077), CH59_1970, CH59_2914.

Further reactions:
  3'-Phosphoadenylyl sulfate => Adenylyl sulfate. 3'-Phosphoadenylyl sulfate + H2O <=> Adenylyl sulfate + Orthophosphate (R00508, EC 3.1.3.7). Catalysed by 3'(2'), 5'-bisphosphate nucleotidase: cysQ (CH59_2516).
  O-Succinyl-L-homoserine + Hydrogen sulfide => Succinate + L-Homocysteine. O-Succinyl-L-homoserine + Hydrogen sulfide <=> L-Homocysteine + Succinate (R01288, EC 2.5.1.48). Catalysed by cystathionine gamma-synthase: metB (CH59_2206).
  Dimethyl sulfoxide => Dimethyl sulfide. Dimethyl sulfide + Menaquinone + H2O <=> Dimethyl sulfoxide + Menaquinol (R09501, EC 1.8.5.3). Catalysed by anaerobic dimethyl sulfoxide reductase subunit A: CH59_3111, dmsA (CH59_2724); anaerobic dimethyl sulfoxide reductase subunit B: dmsB (CH59_3110), dmsB (CH59_2725); anaerobic dimethyl sulfoxide reductase subunit C: CH59_3109, CH59_2726.
  Thiosulfate => Sulfite. Thiosulfate + Cyanide ion <=> Sulfite + Thiocyanate (R01931, EC 2.8.1.1). Catalysed by thiosulfate/3-mercaptopyruvate sulfurtransferase: CH59_649; thiosulfate sulfurtransferase: glpE (CH59_2214).
  L-Homoserine => O-Succinyl-L-homoserine. Succinyl-CoA + L-Homoserine <=> CoA + O-Succinyl-L-homoserine (R01777, EC 2.3.1.46). Catalysed by homoserine O-succinyltransferase/O-acetyltransferase: metA (CH59_1640).
  Taurine => Sulfite. Taurine + 2-Oxoglutarate + Oxygen <=> Sulfite + Aminoacetaldehyde + Succinate + CO2 (R05320, EC 1.14.11.17). Catalysed by taurine dioxygenase: tauD (CH59_2277).
  Alkanesulfonate => Sulfite. Alkanesulfonate + Reduced FMN + Oxygen <=> Aldehyde + FMN + Sulfite + H2O (R07210, EC 1.14.14.5). Catalysed by FMN reductase: ssuE (CH59_2378); alkanesulfonate monooxygenase: ssuD (CH59_2380).
  Methanesulfonic acid => Sulfite. Methanesulfonic acid + Reduced FMN + Oxygen <=> FMN + Sulfite + H2O + Formaldehyde (R10206, EC 1.14.14.34, 1.14.14.5). Catalysed by FMN reductase: ssuE; alkanesulfonate monooxygenase: ssuD.

Other genes on the map:
  CH59_3053: sulfate ABC transporter, sulfate-binding family protein [K02048]
  CH59_2173: sulfate ABC transporter, sulfate-binding family protein [K23163]
  cysT (CH59_3054): sulfate ABC transporter, permease protein CysT [K02046]
  cysW (CH59_3055): sulfate ABC transporter, permease protein CysW [K02047]
  cysA (CH59_3056): sulfate ABC transporter, ATP-binding family protein [K02045; EC 7.3.2.3]
  tauA (CH59_2274): taurine ABC transporter, periplasmic binding protein [K15551]
  CH59_2276: binding--dependent transport system inner membrane component family protein [K15552]
  CH59_2275: ABC transporter family protein [K10831; EC 7.6.2.7]
  CH59_2379: putative aliphatic sulfonates-binding protein [K15553]
  CH59_2381: binding--dependent transport system inner membrane component family protein [K15554]
  CH59_2382: ABC transporter family protein [K15555; EC 7.6.2.14]

Modules complete in this genome:
  Cysteine biosynthesis, serine => cysteine (M00021)
  Assimilatory sulfate reduction, sulfate => H2S (M00176)
